One subsystem of AGORA 1.03 Bacillus fordii DSM 16014, a genome-scale metabolic model of Bacillus fordii DSM 16014: 10 reactions and 16 genes.

1. Carbamoyl-Phosphate Synthase (Glutamine-Hydrolysing), EC 6.3.5.5
   2 ATP + L-glutamine + H2O + Bicarbonate → 2 ADP + Carbamoyl phosphate + L-glutamate(1-) + 2 H+ + phosphate  (cytosol)
   Genes: 1121090.3.peg.2271 or 1121090.3.peg.2272 or 1121090.3.peg.4334 or 1121090.3.peg.4335

2. aspartate carbamoyltransferase, EC 2.1.3.2
   L-aspartate(1-) + Carbamoyl phosphate → N-Carbamoyl-L-aspartate + H+ + phosphate  (cytosol)
   Genes: 1121090.3.peg.4337

3. Dihydroorotase, EC 3.5.2.3
   (S)-dihydroorotate + H2O ⇌ N-Carbamoyl-L-aspartate + H+  (cytosol)
   Genes: 1121090.3.peg.4336

4. CTP Synthase (Glutamine), EC 6.3.4.2
   ATP + L-glutamine + H2O + UTP → ADP + CTP + L-glutamate(1-) + 2 H+ + phosphate  (cytosol)
   Genes: 1121090.3.peg.927

5. dihydoorotic acid dehydrogenase (quinone8)
   (S)-dihydroorotate + Ubiquinone-8 → Orotate + Ubiquinol-8  (cytosol)
   Genes: g.29556.CDS.4474

6. Orotidine-5-phosphate pyrophosphate phosphoribosyltransferase
   Orotate + 5-Phospho-alpha-D-ribose 1-diphosphate → Orotidine 5-phosphate + Diphosphate  (cytosol)
   Genes: 1121090.3.peg.4332

7. Orotidine-5-Phosphate Decarboxylase, EC 4.1.1.23
   H+ + Orotidine 5-phosphate → CO2 + UMP  (cytosol)
   Genes: 1121090.3.peg.4333

8. dihydroorotic acid (menaquinone-8)
   (S)-dihydroorotate + Menaquinone 8 → Menaquinol 8 + Orotate  (cytosol)
   Genes: g.29556.CDS.4474

9. Fumarate dependent DHORD, EC 1.3.98.1
   (S)-dihydroorotate + Fumarate → Orotate + Succinate  (cytosol)
   Genes: 1121090.3.peg.4612

10. yUMP synthetase
   alpha-D-Ribose 5-phosphate + uracil ⇌ H2O + Pseudouridine 5-phosphate  (cytosol)
   Genes: (g.29556.CDS.4289 and g.29556.CDS.970) or (g.29556.CDS.101 and unknown genes and g.29556.CDS.2137 and g.29556.CDS.4063 and unknown gene)

Genes: 1121090.3.peg.4337, 1121090.3.peg.2271, 1121090.3.peg.2272, 1121090.3.peg.4334, 1121090.3.peg.4335, 1121090.3.peg.927, g.29556.CDS.4474, 1121090.3.peg.4612, 1121090.3.peg.4336, 1121090.3.peg.4333, 1121090.3.peg.4332, g.29556.CDS.4289, g.29556.CDS.970, g.29556.CDS.101, g.29556.CDS.2137, g.29556.CDS.4063

Subsystem: Pyrimidine synthesis